# Metabolic pathways - Bradyrhizobium arachidis (part 3 of 10)
KEGG pathway barh01100
Organism: Bradyrhizobium arachidis (Prokaryotes > Bacteria > Alphaproteobacteria > Bradyrhizobium)
Genes are placed on KEGG's reference pathway by orthology. The organism may not use every step.

UDP-MurNAc biosynthesis, Fru-6P => UDP-MurNAc (module M00995, complete in this genome)
2. D-Glucosamine 6-phosphate <=> alpha-D-Glucosamine 1-phosphate. alpha-D-Glucosamine 1-phosphate <=> D-Glucosamine 6-phosphate (R02060, EC 5.4.2.10). Catalysed by phosphoglucosamine mutase: WN72_42120.
3. alpha-D-Glucosamine 1-phosphate <=> N-Acetyl-alpha-D-glucosamine 1-phosphate. Acetyl-CoA + alpha-D-Glucosamine 1-phosphate <=> CoA + N-Acetyl-alpha-D-glucosamine 1-phosphate (R05332, EC 2.3.1.157). Catalysed by bifunctional UDP-N-acetylglucosamine pyrophosphorylase / glucosamine-1-phosphate N-acetyltransferase: glmU (WN72_26215).
4. N-Acetyl-alpha-D-glucosamine 1-phosphate <=> UDP-N-acetyl-alpha-D-glucosamine. UTP + N-Acetyl-alpha-D-glucosamine 1-phosphate <=> Diphosphate + UDP-N-acetyl-alpha-D-glucosamine (R00416, EC 2.7.7.23). Catalysed by bifunctional UDP-N-acetylglucosamine pyrophosphorylase / glucosamine-1-phosphate N-acetyltransferase: glmU.
5. UDP-N-acetyl-alpha-D-glucosamine <=> UDP-N-acetyl-3-(1-carboxyvinyl)-D-glucosamine. Phosphoenolpyruvate + UDP-N-acetyl-alpha-D-glucosamine <=> UDP-N-acetyl-3-(1-carboxyvinyl)-D-glucosamine + Orthophosphate (R00660, EC 2.5.1.7). Catalysed by UDP-N-acetylglucosamine 1-carboxyvinyltransferase: murA (WN72_00035).
6. UDP-N-acetyl-3-(1-carboxyvinyl)-D-glucosamine <=> UDP-N-acetylmuramate. UDP-N-acetylmuramate + NAD+ <=> UDP-N-acetyl-3-(1-carboxyvinyl)-D-glucosamine + NADH + H+ (R03191, EC 1.3.1.98). Catalysed by UDP-N-acetylmuramate dehydrogenase: WN72_37775. Alternatively: UDP-N-acetylmuramate + NADP+ <=> UDP-N-acetyl-3-(1-carboxyvinyl)-D-glucosamine + NADPH + H+ (R03192, EC 1.3.1.98). Catalysed by UDP-N-acetylmuramate dehydrogenase: WN72_37775.

Tryptophan biosynthesis, chorismate => tryptophan (module M00023, complete in this genome)
1. Chorismate <=> Anthranilate. Chorismate + Ammonia <=> Anthranilate + Pyruvate + H2O (R00985, EC 4.1.3.27). Catalysed by anthranilate synthase: WN72_12660. Alternatively: Chorismate + L-Glutamine <=> Anthranilate + Pyruvate + L-Glutamate (R00986, EC 4.1.3.27). Catalysed by anthranilate synthase: WN72_12660.
2. Anthranilate <=> N-(5-Phospho-D-ribosyl)anthranilate. N-(5-Phospho-D-ribosyl)anthranilate + Diphosphate <=> Anthranilate + 5-Phospho-alpha-D-ribose 1-diphosphate (R01073, EC 2.4.2.18). Catalysed by anthranilate phosphoribosyltransferase: trpD (WN72_10725), trpD (WN72_27015).
3. N-(5-Phospho-D-ribosyl)anthranilate <=> 1-(2-Carboxyphenylamino)-1-deoxy-D-ribulose 5-phosphate (R03509, EC 5.3.1.24). Catalysed by phosphoribosylanthranilate isomerase: WN72_00460.
4. 1-(2-Carboxyphenylamino)-1-deoxy-D-ribulose 5-phosphate <=> Indoleglycerol phosphate. 1-(2-Carboxyphenylamino)-1-deoxy-D-ribulose 5-phosphate <=> Indoleglycerol phosphate + CO2 + H2O (R03508, EC 4.1.1.48). Catalysed by indole-3-glycerol phosphate synthase: WN72_27020.
5. Indoleglycerol phosphate <=> L-Tryptophan. L-Serine + Indoleglycerol phosphate <=> L-Tryptophan + D-Glyceraldehyde 3-phosphate + H2O (R02722, EC 4.2.1.20). Catalysed by tryptophan synthase alpha chain: WN72_00450; tryptophan synthase beta chain: trpB (WN72_00455).

Ornithine biosynthesis, glutamate => ornithine (module M00028, complete in this genome)
1. L-Glutamate <=> N-Acetyl-L-glutamate. Acetyl-CoA + L-Glutamate <=> CoA + N-Acetyl-L-glutamate (R00259, EC 2.3.1.1). Catalysed by glutamate N-acetyltransferase / amino-acid N-acetyltransferase: WN72_02990.
2. N-Acetyl-L-glutamate <=> N-Acetyl-L-glutamate 5-phosphate. ATP + N-Acetyl-L-glutamate <=> ADP + N-Acetyl-L-glutamate 5-phosphate (R02649, EC 2.7.2.8). Catalysed by acetylglutamate kinase: argB (WN72_03865).
3. N-Acetyl-L-glutamate 5-phosphate <=> N-Acetyl-L-glutamate 5-semialdehyde. N-Acetyl-L-glutamate 5-semialdehyde + Orthophosphate + NADP+ <=> N-Acetyl-L-glutamate 5-phosphate + NADPH + H+ (R03443, EC 1.2.1.38). Catalysed by N-acetyl-gamma-glutamyl-phosphate reductase: argC (WN72_23935).
4. N-Acetyl-L-glutamate 5-semialdehyde <=> N-Acetylornithine. N-Acetylornithine + 2-Oxoglutarate <=> N-Acetyl-L-glutamate 5-semialdehyde + L-Glutamate (R02283, EC 2.6.1.11). Catalysed by acetylornithine/N-succinyldiaminopimelate aminotransferase: WN72_03390, WN72_26085.
5. N-Acetylornithine <=> L-Ornithine. N-Acetylornithine + H2O <=> Acetate + L-Ornithine (R00669, EC 3.5.1.16). Catalysed by acetylornithine deacetylase: WN72_22505, argE (WN72_30175). Alternatively: N-Acetylornithine + L-Glutamate <=> L-Ornithine + N-Acetyl-L-glutamate (R02282, EC 2.3.1.35). Catalysed by glutamate N-acetyltransferase / amino-acid N-acetyltransferase: WN72_02990.

Glyoxylate cycle (module M00012, complete in this genome)
1. Acetyl-CoA + Oxaloacetate <=> Citrate. Reaction R00351 (WN72_03090, WN72_03095, gltA), as in step 1 of module M00009.
2. Citrate <=> cis-Aconitate. Reaction R01325 (acnA, WN72_33575), as in step 2 of module M00009.
3. cis-Aconitate <=> Isocitrate. Reaction R01900 (acnA, WN72_33575), as in step 2 of module M00009.
4. Isocitrate <=> Glyoxylate. Isocitrate <=> Succinate + Glyoxylate (R00479, EC 4.1.3.1). Catalysed by isocitrate/methylisocitrate lyase: WN72_12410.
5. Acetyl-CoA + Glyoxylate <=> (S)-Malate. (S)-Malate + CoA <=> Acetyl-CoA + H2O + Glyoxylate (R00472, EC 2.3.3.9). Catalysed by malate synthase: WN72_06470.
6. (S)-Malate <=> Oxaloacetate. Reaction R00342 (mdh), as in step 10 of module M00009.

Threonine biosynthesis, aspartate => homoserine => threonine (module M00018, complete in this genome)
1. L-Aspartate <=> 4-Phospho-L-aspartate. Reaction R00480 (WN72_02935, WN72_40685), as in step 1 of module M00016.
2. 4-Phospho-L-aspartate <=> L-Aspartate 4-semialdehyde. Reaction R02291 (WN72_01795, WN72_26400), as in step 2 of module M00016.
3. L-Aspartate 4-semialdehyde <=> L-Homoserine. L-Homoserine + NAD+ <=> L-Aspartate 4-semialdehyde + NADH + H+ (R01773, EC 1.1.1.3). Catalysed by homoserine dehydrogenase: WN72_23970. Alternatively: L-Homoserine + NADP+ <=> L-Aspartate 4-semialdehyde + NADPH + H+ (R01775, EC 1.1.1.3). Catalysed by homoserine dehydrogenase: WN72_23970.
4. L-Homoserine <=> O-Phospho-L-homoserine. ATP + L-Homoserine <=> ADP + O-Phospho-L-homoserine (R01771, EC 2.7.1.39). Catalysed by homoserine kinase type II: WN72_04630.
5. O-Phospho-L-homoserine <=> L-Threonine. O-Phospho-L-homoserine + H2O <=> L-Threonine + Orthophosphate (R01466, EC 4.2.3.1). Catalysed by threonine synthase: WN72_26860, WN72_41350, WN72_45365.

Nicotinate degradation, nicotinate => fumarate (module M00622, complete in this genome)
1. Nicotinate <=> 6-Hydroxynicotinate. Nicotinate + H2O + 2 Ferricytochrome <=> 6-Hydroxynicotinate + 2 Ferrocytochrome + 2 H+ (R09473, EC 1.17.2.1). Catalysed by nicotinate dehydrogenase subunit A: WN72_20525, WN72_33830; nicotinate dehydrogenase subunit B: WN72_20520.
2. 6-Hydroxynicotinate <=> 2,5-Dihydroxypyridine. 6-Hydroxynicotinate + NADH + Oxygen + H+ <=> 2,5-Dihydroxypyridine + NAD+ + CO2 + H2O (R08764, EC 1.14.13.114). Catalysed by 6-hydroxynicotinate 3-monooxygenase: WN72_11515.
3. 2,5-Dihydroxypyridine <=> N-Formylmaleamic acid. 2,5-Dihydroxypyridine + Oxygen <=> N-Formylmaleamic acid (R09125, EC 1.13.11.9). Catalysed by 2,5-dihydroxypyridine 5,6-dioxygenase: WN72_34005, WN72_44280.
4. N-Formylmaleamic acid <=> Maleamate. N-Formylmaleamic acid + H2O <=> Maleamate + Formate (R09126, EC 3.5.1.106). Catalysed by N-formylmaleamate deformylase: WN72_44285.
5. Maleamate <=> Maleic acid. Maleic acid + Ammonia <=> Maleamate + H2O (R03540, EC 3.5.1.107). Catalysed by maleamate amidohydrolase: WN72_44290.
6. Maleic acid <=> Fumarate (R01087, EC 5.2.1.1). Catalysed by maleate isomerase: WN72_19710.

Trehalose biosynthesis, D-glucose-1P => trehalose (module M00565, complete in this genome)
1. D-Glucose 1-phosphate <=> ADP-glucose. ATP + D-Glucose 1-phosphate <=> Diphosphate + ADP-glucose (R00948, EC 2.7.7.27). Catalysed by glucose-1-phosphate adenylyltransferase: glgC (WN72_36940).
2. ADP-glucose <=> Amylose. ADP-glucose + Amylose <=> ADP + Amylose (R02421, EC 2.4.1.21). Catalysed by starch synthase: WN72_15245, WN72_36945, WN72_44800.
3. Amylose <=> Starch (R02110, EC 2.4.1.18). Catalysed by 1,4-alpha-glucan branching enzyme: WN72_38720.
4. Starch <=> Maltodextrin. Starch + n H2O <=> (n+1) Maltodextrin (R11261, EC 3.2.1.68). Catalysed by isoamylase: glgX (WN72_16170), glgX (WN72_38725), glgX (WN72_44815).
5. Maltodextrin <=> 1-alpha-D-[(1->4)-alpha-D-Glucosyl](n-1)-alpha-D-glucopyranoside (R01824, EC 5.4.99.15). Catalysed by (1->4)-alpha-D-glucan 1-alpha-D-glucosylmutase: treY (WN72_38735).
6. 1-alpha-D-[(1->4)-alpha-D-Glucosyl](n-1)-alpha-D-glucopyranoside <=> alpha,alpha-Trehalose. 1-alpha-D-[(1->4)-alpha-D-Glucosyl](n-1)-alpha-D-glucopyranoside + H2O <=> alpha,alpha-Trehalose + Maltodextrin (R11256, EC 3.2.1.141). Catalysed by maltooligosyltrehalose trehalohydrolase: treZ (WN72_38730), treZ (WN72_44745).

Adenine ribonucleotide degradation, AMP => Urate (module M00958, complete in this genome)
1. AMP <=> IMP. Reaction R00181. No gene is listed for this step.
2. IMP <=> Inosine. IMP + H2O <=> Inosine + Orthophosphate (R01126, EC 3.1.3.5). Catalysed by 5'-nucleotidase: WN72_13855; 5'/3'-nucleotidase: WN72_26700.
3. From the substrate of step 1: AMP <=> Adenosine. AMP + H2O <=> Adenosine + Orthophosphate (R00183, EC 3.1.3.5). Catalysed by 5'-nucleotidase: WN72_13855; 5'/3'-nucleotidase: WN72_26700.
4. Adenosine <=> Inosine. Adenosine + H2O <=> Inosine + Ammonia (R01560, EC 3.5.4.4). Catalysed by purine-nucleoside/S-methyl-5'-thioadenosine phosphorylase / adenosine deaminase: pgeF (WN72_42355).
5. Inosine <=> Hypoxanthine. Inosine + Orthophosphate <=> Hypoxanthine + alpha-D-Ribose 1-phosphate (R01863, EC 2.4.2.1). Catalysed by purine-nucleoside/S-methyl-5'-thioadenosine phosphorylase / adenosine deaminase: pgeF.
6. Hypoxanthine <=> Xanthine. Hypoxanthine + NAD+ + H2O <=> Xanthine + NADH + H+ (R01768, EC 1.17.1.4). Catalysed by xanthine dehydrogenase YagR molybdenum-binding subunit: WN72_12130, WN72_35640, WN72_41060; xanthine dehydrogenase YagS FAD-binding subunit: WN72_12125, WN72_35645, WN72_41065; xanthine dehydrogenase YagT iron-sulfur-binding subunit: WN72_12120.
7. Xanthine <=> Urate. Xanthine + NAD+ + H2O <=> Urate + NADH + H+ (R02103, EC 1.17.1.4). Catalysed by xanthine dehydrogenase YagR molybdenum-binding subunit: WN72_12130, WN72_35640, WN72_41060; xanthine dehydrogenase YagS FAD-binding subunit: WN72_12125, WN72_35645, WN72_41065; xanthine dehydrogenase YagT iron-sulfur-binding subunit: WN72_12120.

Guanine ribonucleotide biosynthesis, IMP => GDP,GTP (module M00050, complete in this genome)
1. IMP <=> Xanthosine 5'-phosphate. IMP + NAD+ + H2O <=> Xanthosine 5'-phosphate + NADH + H+ (R01130, EC 1.1.1.205). Catalysed by IMP dehydrogenase: WN72_21400.
2. Xanthosine 5'-phosphate <=> GMP. ATP + Xanthosine 5'-phosphate + Ammonia <=> AMP + Diphosphate + GMP (R01230, EC 6.3.5.2). Catalysed by GMP synthase (glutamine-hydrolysing): WN72_01510, WN72_21500. Alternatively: ATP + Xanthosine 5'-phosphate + L-Glutamine + H2O <=> AMP + Diphosphate + GMP + L-Glutamate (R01231, EC 6.3.5.2). Catalysed by GMP synthase (glutamine-hydrolysing): WN72_01510, WN72_21500.
3. GMP <=> GDP. ATP + GMP <=> ADP + GDP (R00332, EC 2.7.4.8). Catalysed by guanylate kinase: WN72_22080.
4. GDP <=> GTP. ATP + GDP <=> ADP + GTP (R00330, EC 2.7.4.6). Catalysed by nucleoside-diphosphate kinase: WN72_22215.

Pyrimidine ribonucleotide biosynthesis, UMP => UDP/UTP,CDP/CTP (module M00052, complete in this genome)
1. UMP <=> UDP. ATP + UMP <=> ADP + UDP (R00158, EC 2.7.4.22). Catalysed by uridylate kinase: WN72_27225.
2. UDP <=> UTP. ATP + UDP <=> ADP + UTP (R00156, EC 2.7.4.6). Catalysed by nucleoside-diphosphate kinase: WN72_22215.
3. UTP <=> CTP. ATP + UTP + Ammonia <=> ADP + Orthophosphate + CTP (R00571, EC 6.3.4.2). Catalysed by CTP synthase: WN72_26990. Alternatively: ATP + UTP + L-Glutamine + H2O <=> ADP + Orthophosphate + CTP + L-Glutamate (R00573, EC 6.3.4.2). Catalysed by CTP synthase: WN72_26990.
4. CTP <=> CDP. ATP + CDP <=> ADP + CTP (R00570, EC 2.7.4.6). Catalysed by nucleoside-diphosphate kinase: WN72_22215.

Pantothenate biosynthesis, valine/L-aspartate => pantothenate (module M00119, complete in this genome)
1. L-Valine <=> 3-Methyl-2-oxobutanoic acid. Reaction R01214 (WN72_02830, WN72_10360, WN72_42445), as in step 5 of module M00019.
2. 3-Methyl-2-oxobutanoic acid <=> 2-Dehydropantoate. 5,10-Methylenetetrahydrofolate + 3-Methyl-2-oxobutanoic acid + H2O <=> Tetrahydrofolate + 2-Dehydropantoate (R01226, EC 2.1.2.11). Catalysed by 3-methyl-2-oxobutanoate hydroxymethyltransferase: panB (WN72_11105).
3. 2-Dehydropantoate <=> (R)-Pantoate. (R)-Pantoate + NADP+ <=> 2-Dehydropantoate + NADPH + H+ (R02472, EC 1.1.1.169). Catalysed by 2-dehydropantoate 2-reductase: WN72_01330, WN72_17205, WN72_26170, WN72_44545, WN72_45970, WN72_46105.
4. New starting compound: L-Aspartate <=> beta-Alanine. L-Aspartate <=> beta-Alanine + CO2 (R00489, EC 4.1.1.11). Catalysed by aspartate 1-decarboxylase: WN72_11070.
5. (R)-Pantoate + beta-Alanine <=> Pantothenate. ATP + (R)-Pantoate + beta-Alanine <=> AMP + Diphosphate + Pantothenate (R02473, EC 6.3.2.1). Catalysed by pantoate--beta-alanine ligase: WN72_08980, WN72_11110, WN72_28830.

Coenzyme A biosynthesis, pantothenate => CoA (module M00120, complete in this genome)
1. Pantothenate <=> D-4'-Phosphopantothenate. ATP + Pantothenate <=> ADP + D-4'-Phosphopantothenate (R03018, EC 2.7.1.33). Catalysed by type I pantothenate kinase: WN72_00960.
2. D-4'-Phosphopantothenate <=> (R)-4'-Phosphopantothenoyl-L-cysteine. CTP + D-4'-Phosphopantothenate + L-Cysteine <=> CMP + Diphosphate + (R)-4'-Phosphopantothenoyl-L-cysteine (R04231, EC 6.3.2.5). Catalysed by phosphopantothenoylcysteine decarboxylase / phosphopantothenate---cysteine ligase: coaBC (WN72_00385).
3. (R)-4'-Phosphopantothenoyl-L-cysteine <=> Pantetheine 4'-phosphate. (R)-4'-Phosphopantothenoyl-L-cysteine <=> Pantetheine 4'-phosphate + CO2 (R03269, EC 4.1.1.36). Catalysed by phosphopantothenoylcysteine decarboxylase / phosphopantothenate---cysteine ligase: coaBC.
4. Pantetheine 4'-phosphate <=> Dephospho-CoA. ATP + Pantetheine 4'-phosphate <=> Diphosphate + Dephospho-CoA (R03035, EC 2.7.7.3). Catalysed by pantetheine-phosphate adenylyltransferase: WN72_26425.
5. Dephospho-CoA <=> CoA. ATP + Dephospho-CoA <=> ADP + CoA (R00130, EC 2.7.1.24). Catalysed by dephospho-CoA kinase: WN72_01045.

Biotin biosynthesis, pimeloyl-ACP/CoA => biotin (module M00123, complete in this genome)
1. Pimeloyl-[acyl-carrier protein] <=> 8-Amino-7-oxononanoate. Pimeloyl-[acyl-carrier protein] + L-Alanine <=> 8-Amino-7-oxononanoate + Acyl-carrier protein + CO2 (R10124, EC 2.3.1.47). Catalysed by 8-amino-7-oxononanoate synthase: WN72_11075.
2. New starting compound: Pimeloyl-CoA <=> 8-Amino-7-oxononanoate. Pimeloyl-CoA + L-Alanine <=> 8-Amino-7-oxononanoate + CoA + CO2 (R03210, EC 2.3.1.47). Catalysed by 8-amino-7-oxononanoate synthase: WN72_11075.
3. 8-Amino-7-oxononanoate <=> 7,8-Diaminononanoate. S-Adenosyl-L-methionine + 8-Amino-7-oxononanoate <=> S-Adenosyl-4-methylthio-2-oxobutanoate + 7,8-Diaminononanoate (R03231, EC 2.6.1.62). Catalysed by adenosylmethionine---8-amino-7-oxononanoate aminotransferase: WN72_11085.
4. 7,8-Diaminononanoate <=> Dethiobiotin. ATP + 7,8-Diaminononanoate + CO2 <=> ADP + Orthophosphate + Dethiobiotin (R03182, EC 6.3.3.3). Catalysed by dethiobiotin synthetase: WN72_11080.
5. Dethiobiotin <=> Biotin. Dethiobiotin + Sulfur donor + 2 S-Adenosyl-L-methionine + 2 e- + 2 H+ <=> Biotin + 2 L-Methionine + 2 5'-Deoxyadenosine (R01078, EC 2.8.1.6). Catalysed by biotin synthase: bioB (WN72_11065), bioB (WN72_17325).

Galactonate degradation, De Ley-Doudoroff pathway, galactonate => glycerate-3P (module M00552, complete in this genome)
1. D-Galactonate <=> 2-Dehydro-3-deoxy-D-galactonate. D-Galactonate <=> 2-Dehydro-3-deoxy-D-galactonate + H2O (R03033, EC 4.2.1.6). Catalysed by galactonate dehydratase: WN72_29450.
2. 2-Dehydro-3-deoxy-D-galactonate <=> 2-Dehydro-3-deoxy-6-phospho-D-galactonate. ATP + 2-Dehydro-3-deoxy-D-galactonate <=> ADP + 2-Dehydro-3-deoxy-6-phospho-D-galactonate (R03387, EC 2.7.1.58). Catalysed by 2-dehydro-3-deoxygalactonokinase: WN72_41625.
3. 2-Dehydro-3-deoxy-6-phospho-D-galactonate <=> D-Glyceraldehyde 3-phosphate. 2-Dehydro-3-deoxy-6-phospho-D-galactonate <=> Pyruvate + D-Glyceraldehyde 3-phosphate (R01064, EC 4.1.2.21). Catalysed by 2-dehydro-3-deoxyphosphogalactonate aldolase: WN72_41620.
4. D-Glyceraldehyde 3-phosphate <=> 3-Phospho-D-glyceroyl phosphate. Reaction R01061 (gap), as in step 3 of module M00165.
5. 3-Phospho-D-glyceroyl phosphate <=> 3-Phospho-D-glycerate. Reaction R01512 (pgk), as in step 2 of module M00165.

Molybdenum cofactor biosynthesis, GTP => molybdenum cofactor (module M00880, complete in this genome)
1. GTP <=> (8S)-3',8-Cyclo-7,8-dihydroguanosine 5'-triphosphate. GTP + S-Adenosyl-L-methionine + Reduced acceptor <=> (8S)-3',8-Cyclo-7,8-dihydroguanosine 5'-triphosphate + 5'-Deoxyadenosine + L-Methionine + Acceptor (R09394, EC 4.1.99.22). Catalysed by GTP 3',8-cyclase: WN72_20130.
2. (8S)-3',8-Cyclo-7,8-dihydroguanosine 5'-triphosphate <=> Precursor Z. (8S)-3',8-Cyclo-7,8-dihydroguanosine 5'-triphosphate + H2O <=> Precursor Z + Diphosphate (R11372, EC 4.6.1.17). Catalysed by cyclic pyranopterin monophosphate synthase: moaC (WN72_27025).
3. Precursor Z <=> Molybdopterin. Precursor Z + 2 Thiocarboxy-[sulfur-carrier protein] <=> Molybdopterin + 2 Sulfur-carrier protein (R09395, EC 2.8.1.12). Catalysed by molybdopterin synthase catalytic subunit: WN72_42515.
4. Molybdopterin <=> Adenylated molybdopterin. ATP + Molybdopterin <=> Diphosphate + Adenylated molybdopterin (R09726, EC 2.7.7.75). Catalysed by molybdopterin adenylyltransferase: moaB (WN72_12785).
5. Adenylated molybdopterin <=> Molybdoenzyme molybdenum cofactor. Adenylated molybdopterin + Molybdate <=> Molybdoenzyme molybdenum cofactor + AMP + H2O (R09735, EC 2.10.1.1). Catalysed by molybdopterin molybdotransferase: WN72_11505, WN72_11510, WN72_11540, WN72_27080.

GDP-D-Rha4N biosynthesis, Fru-6P => GDP-D-Rha4N (module M01006, complete in this genome)
1. D-Fructose 6-phosphate <=> D-Mannose 6-phosphate. D-Mannose 6-phosphate <=> D-Fructose 6-phosphate (R00772, EC 5.3.1.8). Catalysed by mannose-6-phosphate isomerase: WN72_36540; mannose-1-phosphate guanylyltransferase / mannose-6-phosphate isomerase: WN72_32885.
2. D-Mannose 6-phosphate <=> D-Mannose 1-phosphate (R01818, EC 5.4.2.8). Catalysed by phosphomannomutase / phosphoglucomutase: WN72_03720.
3. D-Mannose 1-phosphate <=> GDP-mannose. GTP + D-Mannose 1-phosphate <=> Diphosphate + GDP-mannose (R00885, EC 2.7.7.13). Catalysed by mannose-1-phosphate guanylyltransferase / mannose-6-phosphate isomerase: WN72_32885.
4. GDP-mannose <=> GDP-4-dehydro-6-deoxy-D-mannose. GDP-mannose <=> GDP-4-dehydro-6-deoxy-D-mannose + H2O (R00888, EC 4.2.1.47). Catalysed by GDPmannose 4,6-dehydratase: gmd (WN72_08385), gmd (WN72_30255), gmd (WN72_33165).
5. GDP-4-dehydro-6-deoxy-D-mannose <=> GDP-4-amino-4,6-dideoxy-alpha-D-mannose. GDP-4-amino-4,6-dideoxy-alpha-D-mannose + 2-Oxoglutarate <=> GDP-4-dehydro-6-deoxy-D-mannose + L-Glutamate (R10460, EC 2.6.1.102). Catalysed by perosamine synthetase: WN72_08660.

Adenine ribonucleotide biosynthesis, IMP => ADP,ATP (module M00049, complete in this genome)
1. IMP <=> N6-(1,2-Dicarboxyethyl)-AMP. GTP + IMP + L-Aspartate <=> GDP + Orthophosphate + N6-(1,2-Dicarboxyethyl)-AMP (R01135, EC 6.3.4.4). Catalysed by adenylosuccinate synthase: WN72_07590.
2. N6-(1,2-Dicarboxyethyl)-AMP <=> AMP. N6-(1,2-Dicarboxyethyl)-AMP <=> Fumarate + AMP (R01083, EC 4.3.2.2). Catalysed by adenylosuccinate lyase: WN72_31990.
3. AMP <=> ADP. ATP + AMP <=> 2 ADP (R00127, EC 2.7.4.3). Catalysed by adenylate kinase: WN72_29940.
4. ADP <=> ATP. ATP + NDP <=> ADP + Nucleoside triphosphate (R00331, EC 2.7.4.6). Catalysed by nucleoside-diphosphate kinase: WN72_22215.

Assimilatory sulfate reduction, sulfate => H2S (module M00176, complete in this genome)
1. Sulfate <=> Adenylyl sulfate. ATP + Sulfate <=> Diphosphate + Adenylyl sulfate (R00529, EC 2.7.7.4). Catalysed by bifunctional enzyme CysN/CysC: cysC (WN72_06475), WN72_10935; sulfate adenylyltransferase subunit 2: WN72_06480, WN72_10930.
2. Adenylyl sulfate <=> 3'-Phosphoadenylyl sulfate. ATP + Adenylyl sulfate <=> ADP + 3'-Phosphoadenylyl sulfate (R00509, EC 2.7.1.25). Catalysed by bifunctional enzyme CysN/CysC: cysC, WN72_10935.
3. 3'-Phosphoadenylyl sulfate <=> Sulfite. Thioredoxin + 3'-Phosphoadenylyl sulfate <=> Thioredoxin disulfide + Sulfite + Adenosine 3',5'-bisphosphate (R02021, EC 1.8.4.8). Catalysed by phosphoadenosine phosphosulfate reductase: WN72_06505.
4. Sulfite <=> Hydrogen sulfide. Hydrogen sulfide + 3 NADP+ + 3 H2O <=> Sulfite + 3 NADPH + 3 H+ (R00858, EC 1.8.1.2). Catalysed by sulfite reductase (NADPH) flavoprotein alpha-component: WN72_26025; sulfite reductase (NADPH) hemoprotein beta-component: WN72_06495.

UDP-Glc biosynthesis, Glc => UDP-Glc (module M00549, complete in this genome)
1. alpha-D-Glucose <=> alpha-D-Glucose 6-phosphate. Reaction R01786 (glk), as in step 1 of module M00001. Alternatively: Reaction R02189 (WN72_35605), as in step 1 of module M00001.
2. alpha-D-Glucose 6-phosphate <=> D-Glucose 1-phosphate. D-Glucose 1-phosphate <=> alpha-D-Glucose 6-phosphate (R00959, EC 5.4.2.2). Catalysed by phosphoglucomutase: WN72_12035; phosphomannomutase / phosphoglucomutase: WN72_03720.
3. D-Glucose 1-phosphate <=> UDP-glucose. UTP + D-Glucose 1-phosphate <=> Diphosphate + UDP-glucose (R00289, EC 2.7.7.9). Catalysed by UTP--glucose-1-phosphate uridylyltransferase: galU (WN72_06595).

Glycine cleavage system (module M00621, complete in this genome)
1. Glycine + Lipoylprotein <=> [Protein]-S8-aminomethyldihydrolipoyllysine + CO2 (R03425, EC 1.4.4.2). Catalysed by glycine cleavage system P protein (glycine dehydrogenase): WN72_32060.
2. [Protein]-S8-aminomethyldihydrolipoyllysine + Tetrahydrofolate <=> Dihydrolipoylprotein + 5,10-Methylenetetrahydrofolate + Ammonia (R04125, EC 2.1.2.10). Catalysed by glycine cleavage system T protein (aminomethyltransferase): WN72_32045.
3. Dihydrolipoylprotein <=> Lipoylprotein. Dihydrolipoylprotein + NAD+ <=> Lipoylprotein + NADH + H+ (R03815, EC 1.8.1.4). Catalysed by dihydrolipoyl dehydrogenase: WN72_02045, lpdA.
4. From the substrate of step 2: Glycine + Tetrahydrofolate <=> Ammonia + 5,10-Methylenetetrahydrofolate. Glycine + Tetrahydrofolate + NAD+ <=> 5,10-Methylenetetrahydrofolate + Ammonia + CO2 + NADH + H+ (R01221, EC 1.4.1.27). Catalysed by glycine cleavage system P protein (glycine dehydrogenase): WN72_32060; dihydrolipoyl dehydrogenase: WN72_02045, lpdA; glycine cleavage system T protein (aminomethyltransferase): WN72_32045; glycine cleavage system H protein: gcvH (WN72_32050).

Assimilatory nitrate reduction, nitrate => ammonia (module M00531, complete in this genome)
1. Nitrate <=> Nitrite. Nitrite + Acceptor + H2O <=> Nitrate + Reduced acceptor (R00798, EC 1.7.99.-). Catalysed by assimilatory nitrate reductase catalytic subunit: WN72_15435; nitrate reductase (cytochrome): WN72_07670; nitrate reductase (cytochrome), electron transfer subunit: WN72_07665.
2. Nitrite <=> Ammonia. Ammonia + 2 H2O + 6 Oxidized ferredoxin <=> Nitrite + 6 Reduced ferredoxin + 6 H+ (R00790, EC 1.7.7.1). Catalysed by ferredoxin-nitrite reductase: nirA (WN72_26030). Alternatively: Ammonia + 3 NAD+ + 2 H2O <=> Nitrite + 3 NADH + 3 H+ (R00787, EC 1.7.1.4). Catalysed by nitrite reductase [NAD(P)H] large subunit: WN72_15430. Alternatively: Ammonia + 3 NADP+ + 2 H2O <=> Nitrite + 3 NADPH + 3 H+ (R00789, EC 1.7.1.4). Catalysed by nitrite reductase [NAD(P)H] large subunit: WN72_15430.

Leucine biosynthesis, 2-oxoisovalerate => 2-oxoisocaproate (module M00432, complete in this genome)
1. 3-Methyl-2-oxobutanoic acid + Acetyl-CoA <=> alpha-Isopropylmalate. alpha-Isopropylmalate + CoA <=> Acetyl-CoA + 3-Methyl-2-oxobutanoic acid + H2O (R01213, EC 2.3.3.13). Catalysed by 2-isopropylmalate synthase: WN72_20370, WN72_36825.
2. alpha-Isopropylmalate => (2R,3S)-3-Isopropylmalate. alpha-Isopropylmalate <=> 2-Isopropylmaleate + H2O (R03968, EC 4.2.1.33). Catalysed by 3-isopropylmalate/(R)-2-methylmalate dehydratase large subunit: leuC (WN72_01860), leuC (WN72_02250); 3-isopropylmalate/(R)-2-methylmalate dehydratase small subunit: leuD (WN72_01825), leuD (WN72_02255). Then: (2R,3S)-3-Isopropylmalate <=> 2-Isopropylmaleate + H2O (R04001, EC 4.2.1.33). Catalysed by 3-isopropylmalate/(R)-2-methylmalate dehydratase large subunit: leuC; 3-isopropylmalate/(R)-2-methylmalate dehydratase small subunit: leuD.
3. (2R,3S)-3-Isopropylmalate <=> 4-Methyl-2-oxopentanoate. (2R,3S)-3-Isopropylmalate + NAD+ <=> (2S)-2-Isopropyl-3-oxosuccinate + NADH + H+ (R04426, EC 1.1.1.85). Catalysed by 3-isopropylmalate dehydrogenase: leuB (WN72_01775), leuB (WN72_02260), WN72_15030, WN72_15260. Then: 4-Methyl-2-oxopentanoate + CO2 <=> (2S)-2-Isopropyl-3-oxosuccinate (R01652). Non-enzymatic.

Fatty acid biosynthesis, initiation (module M00082, complete in this genome)
1. Acetyl-CoA <=> Malonyl-CoA. ATP + Acetyl-CoA + HCO3- <=> ADP + Orthophosphate + Malonyl-CoA (R00742, EC 6.4.1.2). Catalysed by acetyl-CoA carboxylase, biotin carboxylase subunit: accC (WN72_23610); acetyl-CoA carboxylase carboxyl transferase subunit alpha: WN72_03050; acetyl-CoA carboxylase carboxyl transferase subunit beta: WN72_00445; acetyl-CoA carboxylase biotin carboxyl carrier protein: WN72_23615.
2. Malonyl-CoA <=> Malonyl-[acyl-carrier protein]. Malonyl-CoA + Acyl-carrier protein <=> CoA + Malonyl-[acyl-carrier protein] (R01626, EC 2.3.1.39). Catalysed by [acyl-carrier-protein] S-malonyltransferase: WN72_18780, fabD (WN72_22050).
3. From the substrate of step 1: Acetyl-CoA <=> Acetyl-[acyl-carrier protein]. Reaction R01624. No gene is listed for this step.
4. Acetyl-[acyl-carrier protein] + Malonyl-[acyl-carrier protein] <=> Acetoacetyl-[acp]. Reaction R04355 (WN72_00305, fabF, WN72_20465, WN72_20470), as in step 1 of module M00083.
  Alternative to steps 3-4: Acetyl-CoA + Malonyl-[acyl-carrier protein] <=> Acetoacetyl-[acp]. Acetyl-CoA + Malonyl-[acyl-carrier protein] <=> Acetoacetyl-[acp] + CoA + CO2 (R10707, EC 2.3.1.180). Catalysed by 3-oxoacyl-[acyl-carrier-protein] synthase III: WN72_27970.

Lipoic acid biosynthesis, plants and bacteria, octanoyl-ACP => dihydrolipoyl-E2/H (module M00881, complete in this genome)
1. Octanoyl-[acp] <=> [Lipoyl-carrier protein E2]-N6-octanoyl-L-lysine. Octanoyl-[acp] + Lipoyl-carrier protein E2 <=> [Lipoyl-carrier protein E2]-N6-octanoyl-L-lysine + Acyl-carrier protein (R12427, EC 2.3.1.181). Catalysed by lipoyl(octanoyl) transferase: WN72_29350.
2. [Lipoyl-carrier protein E2]-N6-octanoyl-L-lysine <=> Enzyme N6-(dihydrolipoyl)lysine. [Lipoyl-carrier protein E2]-N6-octanoyl-L-lysine + [Fe-S] cluster scaffold protein carrying a [4Fe-4S]2+ cluster + 2 S-Adenosyl-L-methionine + 2 Reduced [2Fe-2S] ferredoxin + 8 H+ <=> Enzyme N6-(dihydrolipoyl)lysine + [Fe-S] cluster scaffold protein + 2 Hydrogen sulfide + 4 Fe2+ + 2 L-Methionine + 2 5'-Deoxyadenosine + 2 Oxidized [2Fe-2S] ferredoxin (R12423, EC 2.8.1.8). Catalysed by lipoyl synthase: lipA (WN72_25180).
3. From the substrate of step 1: Octanoyl-[acp] <=> [Glycine cleavage system H]-N6-octanoyl-L-lysine. Octanoyl-[acp] + Glycine cleavage system H <=> [Glycine cleavage system H]-N6-octanoyl-L-lysine + Acyl-carrier protein (R12428, EC 2.3.1.181). Catalysed by lipoyl(octanoyl) transferase: WN72_29350.
4. [Glycine cleavage system H]-N6-octanoyl-L-lysine <=> Dihydrolipoylprotein. [Glycine cleavage system H]-N6-octanoyl-L-lysine + [Fe-S] cluster scaffold protein carrying a [4Fe-4S]2+ cluster + 2 S-Adenosyl-L-methionine + 2 Reduced [2Fe-2S] ferredoxin + 8 H+ <=> Dihydrolipoylprotein + [Fe-S] cluster scaffold protein + 2 Hydrogen sulfide + 4 Fe2+ + 2 L-Methionine + 2 5'-Deoxyadenosine + 2 Oxidized [2Fe-2S] ferredoxin (R12424, EC 2.8.1.8). Catalysed by lipoyl synthase: lipA.

Guanine ribonucleotide degradation, GMP => Urate (module M00959, complete in this genome)
1. GMP <=> Guanosine. GMP + H2O <=> Guanosine + Orthophosphate (R01227, EC 3.1.3.5). Catalysed by 5'-nucleotidase: WN72_13855; 5'/3'-nucleotidase: WN72_26700.
2. Guanosine <=> Guanine. Guanosine + Orthophosphate <=> Guanine + alpha-D-Ribose 1-phosphate (R02147, EC 2.4.2.1). Catalysed by purine-nucleoside/S-methyl-5'-thioadenosine phosphorylase / adenosine deaminase: pgeF.
3. Guanine <=> Xanthine. Guanine + H2O <=> Xanthine + Ammonia (R01676, EC 3.5.4.3). Catalysed by guanine deaminase: guaD (WN72_20880).
4. Xanthine <=> Urate. Reaction R02103 (WN72_12130, WN72_35640, WN72_41060, WN72_12125, WN72_35645, WN72_41065, WN72_12120), as in step 7 of module M00958.

Serine biosynthesis, glycerate-3P => serine (module M00020, complete in this genome)
1. 3-Phospho-D-glycerate <=> 3-Phosphonooxypyruvate. 3-Phospho-D-glycerate + NAD+ <=> 3-Phosphonooxypyruvate + NADH + H+ (R01513, EC 1.1.1.95). Catalysed by D-3-phosphoglycerate dehydrogenase / 2-oxoglutarate reductase: WN72_04070, WN72_07545, WN72_16005, WN72_17440, WN72_25965, WN72_37440, WN72_39095, WN72_42080.
2. 3-Phosphonooxypyruvate <=> O-Phospho-L-serine. O-Phospho-L-serine + 2-Oxoglutarate <=> 3-Phosphonooxypyruvate + L-Glutamate (R04173, EC 2.6.1.52). Catalysed by phosphoserine aminotransferase: WN72_42085.
3. O-Phospho-L-serine <=> L-Serine. O-Phospho-L-serine + H2O <=> L-Serine + Orthophosphate (R00582, EC 3.1.3.3). Catalysed by phosphoserine phosphatase: serB (WN72_37185).

Proline biosynthesis, glutamate => proline (module M00015, complete in this genome)
1. L-Glutamate <=> L-Glutamyl 5-phosphate. ATP + L-Glutamate <=> ADP + L-Glutamyl 5-phosphate (R00239, EC 2.7.2.11). Catalysed by glutamate 5-kinase: WN72_02155.
2. L-Glutamyl 5-phosphate <=> L-Glutamate 5-semialdehyde. L-Glutamate 5-semialdehyde + Orthophosphate + NADP+ <=> L-Glutamyl 5-phosphate + NADPH + H+ (R03313, EC 1.2.1.41). Catalysed by glutamate-5-semialdehyde dehydrogenase: WN72_02150.
3. L-Glutamate 5-semialdehyde <=> (S)-1-Pyrroline-5-carboxylate. L-Glutamate 5-semialdehyde <=> (S)-1-Pyrroline-5-carboxylate + H2O (R03314). Non-enzymatic.
4. (S)-1-Pyrroline-5-carboxylate <=> L-Proline. L-Proline + NADP+ <=> (S)-1-Pyrroline-5-carboxylate + NADPH + H+ (R01251, EC 1.5.1.2). Catalysed by pyrroline-5-carboxylate reductase: WN72_42420.

Propanoyl-CoA metabolism, propanoyl-CoA => succinyl-CoA (module M00741, complete in this genome)
1. Propanoyl-CoA <=> (S)-Methylmalonyl-CoA. ATP + Propanoyl-CoA + HCO3- <=> ADP + Orthophosphate + (S)-Methylmalonyl-CoA (R01859, EC 6.4.1.3). Catalysed by propionyl-CoA carboxylase alpha subunit: WN72_29405, WN72_44345; propionyl-CoA carboxylase beta subunit: WN72_29830, WN72_44350.
2. (S)-Methylmalonyl-CoA <=> (R)-Methylmalonyl-CoA. (R)-Methylmalonyl-CoA <=> (S)-Methylmalonyl-CoA (R02765, EC 5.1.99.1). Catalysed by methylmalonyl-CoA/ethylmalonyl-CoA epimerase: mce (WN72_27460).
3. (R)-Methylmalonyl-CoA <=> Succinyl-CoA (R00833, EC 5.4.99.2). Catalysed by methylmalonyl-CoA mutase: WN72_16720, WN72_16730, WN72_44335, WN72_44340.

Pyruvate oxidation, pyruvate => acetyl-CoA (module M00307, complete in this genome)
1. Pyruvate + Thiamin diphosphate => 2-(alpha-Hydroxyethyl)thiamine diphosphate. Pyruvate + Thiamin diphosphate <=> 2-(alpha-Hydroxyethyl)thiamine diphosphate + CO2 (R00014, EC 1.2.4.1, 2.2.1.6). Catalysed by pyruvate dehydrogenase E1 component subunit alpha: pdhA (WN72_26895); pyruvate dehydrogenase E1 component subunit beta: WN72_26890; pyruvate dehydrogenase E1 component: WN72_15480, WN72_44365; acetolactate synthase I/II/III large subunit: WN72_16225, WN72_19275, WN72_21730, WN72_37175, WN72_39090, WN72_41325; acetolactate synthase I/III small subunit: WN72_37165.
2. 2-(alpha-Hydroxyethyl)thiamine diphosphate + Enzyme N6-(lipoyl)lysine <=> [Dihydrolipoyllysine-residue acetyltransferase] S-acetyldihydrolipoyllysine + Thiamin diphosphate (R03270, EC 1.2.4.1). Catalysed by pyruvate dehydrogenase E1 component subunit alpha: pdhA; pyruvate dehydrogenase E1 component subunit beta: WN72_26890; pyruvate dehydrogenase E1 component: WN72_15480, WN72_44365.
3. [Dihydrolipoyllysine-residue acetyltransferase] S-acetyldihydrolipoyllysine => Acetyl-CoA + Enzyme N6-(dihydrolipoyl)lysine. Acetyl-CoA + Enzyme N6-(dihydrolipoyl)lysine <=> CoA + [Dihydrolipoyllysine-residue acetyltransferase] S-acetyldihydrolipoyllysine (R02569, EC 2.3.1.12). Catalysed by pyruvate dehydrogenase E2 component (dihydrolipoyllysine-residue acetyltransferase): WN72_26875, WN72_44360.
